Cardiolipin Biosynthesis CL(18:1(9Z)/14:0/16:1(9Z)/18:1(9Z)) (SMP0213875)

Organism: Homo sapiens
Category: Metabolite Pathway / Metabolic

Description
Cardiolipin (CL) is an important component of the inner mitochondrial membrane where it constitutes about 20% of the total lipid composition. It is essential for the optimal function of numerous enzymes that are involved in mitochondrial energy metabolism (Wikipedia). Cardiolipin biosynthesis occurs mainly in the mitochondria, but there also exists an alternative synthesis route for CDP-diacylglycerol that takes place in the endoplasmic reticulum. This second route may supplement this pathway. All membrane-localized enzymes are coloured dark green in the image. First, dihydroxyacetone phosphate (or glycerone phosphate) from glycolysis is used by the cytosolic enzyme glycerol-3-phosphate dehydrogenase [NAD(+)] to synthesize sn-glycerol 3-phosphate. Second, the mitochondrial outer membrane enzyme glycerol-3-phosphate acyltransferase esterifies an acyl-group to the sn-1 position of sn-glycerol 3-phosphate to form 1-acyl-sn-glycerol 3-phosphate (lysophosphatidic acid or LPA). Third, the enzyme 1-acyl-sn-glycerol-3-phosphate acyltransferase converts LPA into phosphatidic acid (PA or 1,2-diacyl-sn-glycerol 3-phosphate) by esterifying an acyl-group to the sn-2 position of the glycerol backbone. PA is then transferred to the inner mitochondrial membrane to continue cardiolipin synthesis. Fourth, magnesium-dependent phosphatidate cytidylyltransferase catalyzes the conversion of PA into CDP-diacylglycerol. Fifth, CDP-diacylglycerol--glycerol-3-phosphate 3-phosphatidyltransferase synthesizes phosphatidylglycerophosphate (PGP). Sixth, phosphatidylglycerophosphatase and protein-tyrosine phosphatase dephosphorylates PGP to form phosphatidylglycerol (PG). Last, cardiolipin synthase catalyzes the synthesis of cardiolipin by transferring a phosphatidyl group from a second CDP-diacylglycerol to PG. It requires a divalent metal cation cofactor.

Reactions among these elements
1. Dihydroxyacetone phosphate + NADH => Glycerol 3-phosphate + NAD; enzyme: Glycerol-3-phosphate dehydrogenase [NAD(+)], cytoplasmic (GPD1)
2. Oleoyl-CoA + Glycerol 3-phosphate => Coenzyme A + LysoPA(18:1(9Z)/0:0); enzyme: Glycerol-3-phosphate acyltransferase (GPAM), glycerol-3-phosphate acyltransferase

Proteins
Glycerol-3-phosphate dehydrogenase [NAD(+)], cytoplasmic (GPD1, P21695); 1-Acyl-sn-glycerol-3-phosphate acyltransferase epsilon (AGPAT5, Q9NUQ2); Phosphatidate cytidylyltransferase 2 (CDS2, O95674); CDP-diacylglycerol--glycerol-3-phosphate 3-phosphatidyltransferase, mitochondrial (PGS1, Q32NB8); Phosphatidylglycerophosphatase and protein-tyrosine phosphatase 1 (PTPMT1, Q8WUK0); Cardiolipin synthase (CRLS1, Q9UJA2); Glycerol-3-phosphate acyltransferase

Genes in the diagram
GPAM

Metabolites
CDP-DG(16:1(9Z)/18:1(9Z)); CDP-DG(18:1(9Z)/14:0); Coenzyme A; Cytidine monophosphate; Cytidine triphosphate; Dihydroxyacetone phosphate; Glycerol 3-phosphate; Hydrogen Ion; LysoPA(18:1(9Z)/0:0); NAD; NADH; Oleoyl-CoA; PA(18:1(9Z)/14:0); PG(16:0/16:0); PGP(18:1(9Z)/14:0); Phosphate; Pyrophosphate; Tetradecanoyl-CoA ; Water

References
PMID 16678169, PMID 21173190, PMID 22409430, PMID 16460752, PMID 24549054, PMID 7772607, PMID 14702039, PMID 17974005